adenine and adenosine salvage III in an organism or community that the file does not name
Subsystem of GCA_002925905.1 (dienerlab/2026_strain_course), a genome-scale metabolic model of an organism or community that the file does not name. It holds 20 reactions and 8 genes.

reaction | equation | compartment | EC | gene rule | PMID
rxn01137_c0: Adenosine aminohydrolase | H2O + H+ + Adenosine => NH3 + Inosine | cytosol | 3.5.4.4 | PRDB01000005_1_138 or PRDB01000006_1_83 | -
rxn01358_c0: inosine:phosphate alpha-D-ribosyltransferase | Phosphate + Inosine <=> Ribose 1-phosphate + HYXN | cytosol | 2.4.2.1 | PRDB01000001_1_933 or PRDB01000005_1_138 or PRDB01000009_1_8 | -
rxn00836_c0: IMP:diphosphate phospho-D-ribosyltransferase | PRPP + HYXN => PPi + H+ + IMP | cytosol | 2.4.2.8 | PRDB01000001_1_1097 or PRDB01000001_1_1211 | -
rxn01985_c0: Deoxyinosine:orthophosphate ribosyltransferase | Phosphate + Deoxyinosine <=> HYXN + deoxyribose-1-phosphate | cytosol | 2.4.2.2, 2.4.2.4 | PRDB01000001_1_931 or PRDB01000001_1_933 or PRDB01000005_1_138 or PRDB01000009_1_8 | -
rxn01446_c0: Deoxyguanosine:orthophosphate ribosyltransferase | Phosphate + Deoxyguanosine <=> Guanine + deoxyribose-1-phosphate | cytosol | 2.4.2.2, 2.4.2.4 | PRDB01000001_1_931 or PRDB01000001_1_933 or PRDB01000005_1_138 or PRDB01000009_1_8 | -
rxn00915_c0: GMP:diphosphate 5-phospho-alpha-D-ribosyltransferase | PRPP + Guanine => PPi + H+ + GMP | cytosol | 2.4.2.7 | PRDB01000001_1_1097 or PRDB01000001_1_1211 or PRDB01000010_1_148 | -
rxn01548_c0: guanosine:phosphate alpha-D-ribosyltransferase | Phosphate + Guanosine <=> Ribose 1-phosphate + Guanine | cytosol | 2.4.2.1 | PRDB01000001_1_933 or PRDB01000005_1_138 or PRDB01000009_1_8 | -
rxn01138_c0: Adenosine:phosphate alpha-D-ribosyltransferase | Phosphate + Adenosine <=> Adenine + Ribose 1-phosphate | cytosol | 2.4.2.1 | PRDB01000001_1_933 or PRDB01000005_1_138 or PRDB01000009_1_8 | -
rxn00139_c0: AMP:diphosphate phospho-D-ribosyltransferase | Adenine + PRPP => PPi + H+ + AMP | cytosol | 2.4.2.7 | PRDB01000001_1_1097 or PRDB01000001_1_1211 or PRDB01000010_1_148 | -
rxn01859_c0: Deoxyadenosine:orthophosphate ribosyltransferase | Phosphate + Deoxyadenosine <=> Adenine + deoxyribose-1-phosphate | cytosol | 2.4.2.1 | PRDB01000001_1_933 or PRDB01000005_1_138 or PRDB01000009_1_8 | -
rxn01799_c0: deoxyuridine:orthophosphate 2-deoxy-D-ribosyltransferase | Phosphate + Deoxyuridine <=> Uracil + deoxyribose-1-phosphate | cytosol | 2.4.2.2, 2.4.2.4 | PRDB01000001_1_931 or PRDB01000001_1_933 or PRDB01000005_1_138 or PRDB01000009_1_8 | -
rxn01684_c0: purine-nucleoside:phosphate ribosyltransferase | Phosphate + Nebularine <=> Ribose 1-phosphate + Purine | cytosol | 2.4.2.1 | PRDB01000001_1_933 or PRDB01000005_1_138 or PRDB01000009_1_8 | -
rxn01646_c0: N-Ribosylnicotinamide:orthophosphate ribosyltransferase | Phosphate + N-Ribosylnicotinamide => H+ + Ribose 1-phosphate + Nicotinamide | cytosol | 2.4.2.1 | PRDB01000001_1_933 or PRDB01000005_1_138 or PRDB01000009_1_8 | -
rxn01647_c0: Nicotinate D-ribonucleoside:orthophosphate ribosyltransferase | Phosphate + Nicotinate D-ribonucleoside => H+ + Ribose 1-phosphate + Niacin | cytosol | 2.4.2.1 | PRDB01000001_1_933 or PRDB01000005_1_138 or PRDB01000009_1_8 | -
rxn01649_c0: Xanthosine:orthophosphate ribosyltransferase | Phosphate + Xanthosine => Ribose 1-phosphate + XAN | cytosol | 2.4.2.1 | PRDB01000001_1_933 or PRDB01000005_1_138 or PRDB01000009_1_8 | -
rxn01544_c0: XMP:pyrophosphate phosphoribosyltransferase | PRPP + XAN => PPi + H+ + XMP | cytosol | 2.4.2.8 | PRDB01000001_1_1097 or PRDB01000001_1_1211 | -
rxn01858_c0: Deoxyadenosine aminohydrolase | H2O + H+ + Deoxyadenosine => NH3 + Deoxyinosine | cytosol | 3.5.4.4 | PRDB01000005_1_138 or PRDB01000006_1_83 | -
rxn11765_c0: 6-thioinosine 5'-monophosphate:diphosphate phospho-D-ribosyltransferase | PRPP + Mercaptopurine <=> PPi + 6-Thioinosine 5'-monophosphate | cytosol | 2.4.2.8 | PRDB01000001_1_1097 or PRDB01000001_1_1211 | -
rxn11766_c0: 6-methylthiopurine 5'-monophosphate ribonucleotide:diphosphate phospho-D-ribosyltransferase | PRPP + 6-Methylmercaptopurine => PPi + 6-Methylthioinosine-5'-monophosphate | cytosol | 2.4.2.8 | PRDB01000001_1_1097 or PRDB01000001_1_1211 | -
rxn11773_c0: 6-thioguanosine monophosphate:diphosphate phospho-D-ribosyltransferase | PRPP + Thioguanine <=> PPi + 6-Thioguanosine monophosphate | cytosol | 2.4.2.8 | PRDB01000001_1_1097 or PRDB01000001_1_1211 | -